378_genome (pavan-kumar-s/community_modelling): 1,3-propanediol biosynthesis (engineered)
Organism: an organism or community that the file does not name
27 reactions and 7 genes.

reaction | equation | compartment | EC | gene rule | PMID
rxn00216_c0: ATP:D-glucose 6-phosphotransferase | D-Glucose + ATP -> H+ + ADP + D-glucose-6-phosphate | cytosol | 2.7.1.1, 2.7.1.2 | NODE_1_1059896_1061095 | -
rxn00558_c0: D-glucose-6-phosphate aldose-ketose-isomerase | D-glucose-6-phosphate <-> D-fructose-6-phosphate | cytosol | 5.3.1.9 | NODE_3_85712_87049 | -
rxn00545_c0: ATP:D-fructose-6-phosphate 1-phosphotransferase | ATP + D-fructose-6-phosphate -> H+ + ADP + D-fructose-1,6-bisphosphate | cytosol | 2.7.1.11 | NODE_2_537455_536445 or NODE_2_38647_37733 or NODE_3_300168_299251 | -
rxn00786_c0: D-fructose-1,6-bisphosphate D-glyceraldehyde-3-phosphate-lyase (glycerone-phosphate-forming) | D-fructose-1,6-bisphosphate <-> Glycerone-phosphate + Glyceraldehyde3-phosphate | cytosol | 4.1.2.13, 4.1.2.7 | NODE_1_1330671_1331717 or NODE_2_41565_40525 | -
rxn01334_c0: Sedoheptulose 1,7-bisphosphate D-glyceraldehyde-3-phosphate-lyase | Sedoheptulose 1,7-bisphosphate <-> Glycerone-phosphate + D-Erythrose4-phosphate | cytosol | 4.1.2.13, 4.1.2.7 | NODE_1_1330671_1331717 or NODE_2_41565_40525 | -
rxn01870_c0: D-Fructose 1-phosphate D-glyceraldehyde-3-phosphate-lyase | D-fructose-1-phosphate <-> Glycerone-phosphate + D-Glyceraldehyde | cytosol | 4.1.2.13, 4.1.2.7 | NODE_1_1330671_1331717 or NODE_2_41565_40525 | -
rxn15116_c0: beta-D-fructose-1,6-bisphosphate D-glyceraldehyde-3-phosphate-lyase (glycerone-phosphate-forming) | 1,6-di-O-phosphonato-beta-D-fructofuranose <-> Glycerone-phosphate + Glyceraldehyde3-phosphate | cytosol | 4.1.2.13, 4.1.2.7 | NODE_1_1330671_1331717 or NODE_2_41565_40525 | -
rxn00554_c0: CTP:D-fructose-6-phosphate 1-phosphotransferase | CTP + D-fructose-6-phosphate -> H+ + CDP + D-fructose-1,6-bisphosphate | cytosol | 2.7.1.11 | NODE_2_537455_536445 or NODE_2_38647_37733 or NODE_3_300168_299251 | -
rxn00556_c0: UTP:D-fructose-6-phosphate 1-phosphotransferase | UTP + D-fructose-6-phosphate -> H+ + UDP + D-fructose-1,6-bisphosphate | cytosol | 2.7.1.11 | NODE_2_537455_536445 or NODE_2_38647_37733 or NODE_3_300168_299251 | -
rxn00557_c0: ITP:D-fructose-6-phosphate 1-phosphotransferase | ITP + D-fructose-6-phosphate -> H+ + IDP + D-fructose-1,6-bisphosphate | cytosol | 2.7.1.11 | NODE_2_537455_536445 or NODE_2_38647_37733 or NODE_3_300168_299251 | -
rxn02380_c0: beta-D-Glucose 6-phosphate ketol-isomerase | beta-D-Glucose 6-phosphate <-> D-fructose-6-phosphate | cytosol | 5.3.1.9 | NODE_3_85712_87049 | -
rxn01977_c0: alpha-D-Glucose 6-phosphate ketol-isomerase | D-glucose-6-phosphate <-> beta-D-Glucose 6-phosphate | cytosol | 5.3.1.9 | NODE_3_85712_87049 | -
rxn01169_c0: ATP:beta-D-glucose 6-phosphotransferase | beta-D-Glucose + ATP -> H+ + ADP + beta-D-Glucose 6-phosphate | cytosol | 2.7.1.1, 2.7.1.2 | NODE_1_1059896_1061095 | -
rxn01343_c0: ATP:Sedoheptulose 7-phosphate 1-phosphotransferase | ATP + Sedoheptulose7-phosphate -> H+ + ADP + Sedoheptulose 1,7-bisphosphate | cytosol | 2.7.1.11 | NODE_2_537455_536445 or NODE_2_38647_37733 or NODE_3_300168_299251 | -
rxn01346_c0: CTP:Sedoheptulose 7-phosphate 1-phosphotransferase | CTP + Sedoheptulose7-phosphate -> H+ + CDP + Sedoheptulose 1,7-bisphosphate | cytosol | 2.7.1.11 | NODE_2_537455_536445 or NODE_2_38647_37733 or NODE_3_300168_299251 | -
rxn01347_c0: UTP:Sedoheptulose 7-phosphate 1-phosphotransferase | UTP + Sedoheptulose7-phosphate -> H+ + UDP + Sedoheptulose 1,7-bisphosphate | cytosol | 2.7.1.11 | NODE_2_537455_536445 or NODE_2_38647_37733 or NODE_3_300168_299251 | -
rxn01348_c0: ITP:Sedoheptulose 7-phosphate 1-phosphotransferase | ITP + Sedoheptulose7-phosphate -> H+ + IDP + Sedoheptulose 1,7-bisphosphate | cytosol | 2.7.1.11 | NODE_2_537455_536445 or NODE_2_38647_37733 or NODE_3_300168_299251 | -
rxn02314_c0: ATP:D-tagatose-6-phosphate 1-phosphotransferase | ATP + D-Tagatose 6-phosphate -> H+ + ADP + D-Tagatose 1,6-biphosphate | cytosol | 2.7.1.11 | NODE_2_537455_536445 or NODE_2_38647_37733 or NODE_3_300168_299251 | -
rxn02315_c0: CTP:D-Tagatose 6-phosphate 1-phosphotransferase | CTP + D-Tagatose 6-phosphate -> H+ + CDP + D-Tagatose 1,6-biphosphate | cytosol | 2.7.1.11 | NODE_2_537455_536445 or NODE_2_38647_37733 or NODE_3_300168_299251 | -
rxn02316_c0: UTP:D-Tagatose 6-phosphate 1-phosphotransferase | UTP + D-Tagatose 6-phosphate -> H+ + UDP + D-Tagatose 1,6-biphosphate | cytosol | 2.7.1.11 | NODE_2_537455_536445 or NODE_2_38647_37733 or NODE_3_300168_299251 | -
rxn02317_c0: ITP:D-Tagatose 6-phosphate 1-phosphotransferase | ITP + D-Tagatose 6-phosphate -> H+ + IDP + D-Tagatose 1,6-biphosphate | cytosol | 2.7.1.11 | NODE_2_537455_536445 or NODE_2_38647_37733 or NODE_3_300168_299251 | -
rxn15249_c0: ATP:alpha-D-glucose 6-phosphotransferase | ATP + ALPHA-D-GLUCOSE -> H+ + ADP + 6-O-phosphonato-alpha-D-glucopyranose | cytosol | 2.7.1.1, 2.7.1.2 | NODE_1_1059896_1061095 | -
rxn15364_c0: alpha-D-Glucose 6-phosphate ketol-isomerase | 6-O-phosphonato-alpha-D-glucopyranose <-> 6-O-phosphonato-beta-D-fructofuranose | cytosol | 5.3.1.9 | NODE_3_85712_87049 | -
rxn15063_c0: CTP:D-fructose-6-phosphate 1-phosphotransferase | CTP + 6-O-phosphonato-beta-D-fructofuranose -> H+ + CDP + 1,6-di-O-phosphonato-beta-D-fructofuranose | cytosol | 2.7.1.11 | NODE_2_537455_536445 or NODE_2_38647_37733 or NODE_3_300168_299251 | -
rxn15065_c0: UTP:D-fructose-6-phosphate 1-phosphotransferase | UTP + 6-O-phosphonato-beta-D-fructofuranose -> H+ + UDP + 1,6-di-O-phosphonato-beta-D-fructofuranose | cytosol | 2.7.1.11 | NODE_2_537455_536445 or NODE_2_38647_37733 or NODE_3_300168_299251 | -
rxn15066_c0: ITP:D-fructose-6-phosphate 1-phosphotransferase | ITP + 6-O-phosphonato-beta-D-fructofuranose -> H+ + IDP + 1,6-di-O-phosphonato-beta-D-fructofuranose | cytosol | 2.7.1.11 | NODE_2_537455_536445 or NODE_2_38647_37733 or NODE_3_300168_299251 | -
rxn15493_c0: ATP:D-fructose-6-phosphate 1-phosphotransferase | ATP + 6-O-phosphonato-beta-D-fructofuranose -> H+ + ADP + 1,6-di-O-phosphonato-beta-D-fructofuranose | cytosol | 2.7.1.11 | NODE_2_537455_536445 or NODE_2_38647_37733 or NODE_3_300168_299251 | -

Genes: NODE_1_1059896_1061095, NODE_2_537455_536445, NODE_2_38647_37733, NODE_3_300168_299251, NODE_3_85712_87049, NODE_1_1330671_1331717, NODE_2_41565_40525